ZS_bin_18_pep (JianfengLiu1/Biohydrogen_GEMs_iMeta): genome-scale metabolic model of an organism or community that the file does not name
File ZS_bin_18_pep.xml in the GitHub repository JianfengLiu1/Biohydrogen_GEMs_iMeta.

The model has 920 reactions, 684 metabolites and 194 genes. Metabolites by compartment: cytosol 479, extracellular space 135, periplasm 70.
The model file names no subsystems; reactions are grouped by the subsystem or pathway that their identifiers have in BiGG, VMH, KEGG or MetaCyc, so a group may be only a fragment of its pathway.

Subsystems (reactions, genes):
- Exchange and demand reactions: 136, 0
- Transport: 91, 39
- Transport, Inner Membrane: 60, 15
- Nucleotide Salvage Pathway: 55, 24
- Cofactor and Prosthetic Group Biosynthesis: 46, 12
- Alternate Carbon Metabolism: 42, 24
- Nucleotide Metabolism: 39, 9
- Glycerophospholipid metabolism: 29, 2
- Transport, Outer Membrane Porin: 23, 0
- Transport, extracellular: 22, 9
- Cell Envelope Biosynthesis: 20, 7
- Glycolysis / Gluconeogenesis: 18, 19
- Amino Acid Metabolism: 17, 3
- Purine and Pyrimidine Biosynthesis: 16, 8
- Pentose phosphate pathway: 14, 7
- Cofactor and Prosthetic Group Metabolism: 14, 8
- Methionine Metabolism: 11, 4
- Reactions with no subsystem: 11, 3
- Inorganic Ion Transport and Metabolism: 11, 7
- Tyrosine, Tryptophan, and Phenylalanine Metabolism: 10, 7
- Valine, leucine, and isoleucine metabolism: 10, 0
- Threonine and Lysine Metabolism: 10, 0
- ATP-driven transport: 9, 6
- Arginine and proline metabolism: 8, 1
- Pyrimidine metabolism: 8, 4
- Amino acids and related molecules: 7, 1
- Oxidative Phosphorylation: 7, 3
- Histidine metabolism: 7, 1
- Pyruvate metabolism: 6, 3
- Nucleotides and nucleic acids: 6, 2
- Fructose and mannose metabolism: 5, 3
- Alanine and Aspartate Metabolism: 5, 3
- Aromatic Compound degradation: 5, 0
- Folate Metabolism: 5, 5
- Purine metabolism: 4, 2
- Citric Acid Cycle: 4, 2
- Cysteine Metabolism: 4, 6
- Carbohydrates and related molecules: 4, 3
- Galactose metabolism: 4, 2
- Anaplerotic Reactions: 4, 2
- Lysine biosynthesis: 4, 0
- Murein Recycling: 3, 3
- Starch and sucrose metabolism: 3, 1
- Energy Production and Conversion: 3, 2
- Nucleotides: 3, 1
- Phenylalanine, tyrosine and tryptophan biosynthesis: 3, 1
- PEP-dependent transporter: 3, 2
- Folate biosynthesis: 3, 0
- One carbon pool by folate: 3, 1
- NAD Metabolism: 3, 2
- Alternate Carbon, Ascorbate and Aldarate Metabolism: 3, 0
- Membrane Lipid Metabolism: 2, 2
- Selenoamino acid metabolism: 2, 1
- Stickland Reaction: 2, 0
- Pentose and glucuronate interconversions: 2, 1
- Secondary transporters: 2, 0
- Glucan Metabolism: 2, 1
- Glyoxylate and dicarboxylate metabolism: 2, 1
- Mannitol Metabolism: 2, 0
- Nicotinate and nicotinamide metabolism: 2, 1
- Biomass and maintenance functions: 2, 1
- Central Metabolism: 2, 1
- Carbohydrate Metabolism: 2, 1
- Glycine and Serine Metabolism: 2, 2
- Cell Wall/Membrane/Envelope Metabolism: 2, 2
- Glutamate metabolism: 2, 1
- Xylan Metabolism: 2, 1
- Nitrogen metabolism: 2, 0
- Purine metabolism (De novo): 2, 0
- Amino acid metabolism: Cysteine and Methionine metabolism: 2, 0
- Riboflavin metabolism: 2, 0
- Wood Ljungadhl Pathway: 2, 0
- Aminosugars metabolism: 1, 1
- Vitamins and Cofactor Biosynthesis: 1, 0
- Ubiquinone and other terpenoid-quinone biosynthesis: 1, 0
- Urea cycle/amino group metabolism: 1, 1
- ARG transport: 1, 0
- Cell Envelope Biosynthesis, Cellulose Metabolism: 1, 0
- Membrane bioenergetics: 1, 0
- Pyrimidine metabolism (De novo): 1, 0
- Energy Metabolism: 1, 2
- Cholesterol metabolism: 1, 1
- Glycine, serine and threonine metabolism: 1, 3
- Alternate Carbon and Nitrogen source, Dipeptide Metabolism: 1, 1
- Lipid Metabolism: 1, 1
- Polyprenyl Metabolism: 1, 0
- Laminarine Metabolism: 1, 1
- Terpenoid backbone biosynthesis: 1, 1
- Other: 1, 0
- Gluconeogenesis: 1, 1
- TCA cycle: 1, 1
- Translation: 1, 0
- Alternate Carbon source: 1, 0
- Transport of unknown mechanism: 1, 0
- Aminosugar metabolism: 1, 1
- Amino sugar and nucleotide sugar metabolism: 1, 0
- Heavy Metal Tolerance: 1, 0
- Channel-type facilitator: 1, 1
- Lysine metabolism: 1, 0
- Thiamine metabolism: 1, 0
- Sulfur metabolism: 1, 0
- Amino acid metabolism: Alanine, Aspartate and Glutamate metabolism: 1, 0
- CoA Biosynthesis: 1, 0
- Arginine and proline metabolism;Urea cycle and metabolism of amino groups: 1, 0
- Amino acid metabolism: Valine, Leucine and Isoleucine biosynthesis: 1, 0
- L-alpha-aminoadipic acid (L-AAA) biosynthesis: 1, 0
- Valine, leucine and isoleucine biosynthesis: 1, 0
- Cofactor and Prosthetic Group Biosynthesis, Thiamine Metabolism: 1, 0
- Intracellular demand: 1, 0

Biomass reaction Biomass reaction: 0.000223 10-Formyltetrahydrofolate + 0.513689 L-Alanine + 0.000223 S-Adenosyl-L-methionine + 0.295792 L-Arginine + 0.241055 L-Asparagine + 0.241055 L-Aspartate + 54.1248 ATP + 0.005205 Calcium + 0.005205 Chloride + 0.000576 Coenzyme A + 0.0001 Co2+ + 0.133508 CTP + 0.000709 Copper + 0.09158 L-Cysteine + 0.026166 DATP + 0.027017 DCTP + 0.027017 DGTP + 0.026166 DTTP + 0.000223 Flavin adenine dinucleotide oxidized + 0.006715 Fe2+ + 0.007808 Iron (Fe3+) + 0.26316 L-Glutamine + 0.26316 L-Glutamate + 0.612638 Glycine + 0.215096 GTP + 48.6015 H2O + 0.094738 L-Histidine + 0.290529 L-Isoleucine + 0.195193 Potassium + 0.450531 L-Leucine + 0.343161 L-Lysine + 0.153686 L-Methionine + 0.008675 Magnesium + 0.000223 5,10-Methylenetetrahydrofolate + 0.000691 Manganese + 0.0001 Menaquinol 8 + 0.001831 Nicotinamide adenine dinucleotide + 0.000447 Nicotinamide adenine dinucleotide phosphate + 0.185265 L-Phenylalanine + 0.221055 L-Proline + 0.000223 Pyridoxal 5'-phosphate + 0.000223 Riboflavin C17H20N4O6 + 0.215792 L-Serine + 0.004338 Sulfate + 0.000223 5,6,7,8-Tetrahydrofolate + 0.000223 Thiamine diphosphate + 0.253687 L-Threonine + 0.056843 L-Tryptophan + 0.137896 L-Tyrosine + 0.1 Undecaprenyl-diphospho-N-acetylmuramoyl-(N-acetylglucosamine)-L-ala-D-glu-meso-2,6-diaminopimeloyl-D-ala-D-ala + 0.144104 UTP + 0.423162 L-Valine + 0.000341 Zinc => 53.95 ADP + 53.95 H+ + 53.9457 Phosphate + 0.773903 Diphosphate